A KEGG organism pathway
Organism: Bdellovibrio sp. KM01 (Prokaryotes > Bacteria > Bdellovibrionota > Bdellovibrio)
The steps and any description are KEGG's general ones. This genome's genes are matched to them by orthology.

## Reaction sequence 1 (genes listed for only part of it)
1) Acetyl-CoA <=> Malonyl-CoA. ATP + Acetyl-CoA + HCO3- <=> ADP + Orthophosphate + Malonyl-CoA (R00742, EC 6.4.1.2). Catalysed by acetyl-CoA carboxylase, biotin carboxylase subunit: accC (HW988_18795).
2) Malonyl-CoA => Malonyl-[acyl-carrier protein]. Malonyl-CoA + Acyl-carrier protein <=> CoA + Malonyl-[acyl-carrier protein] (R01626, EC 2.3.1.39). Catalysed by [acyl-carrier-protein] S-malonyltransferase: fabD (HW988_09555), HW988_05025.
3) From the substrate of step 1: Acetyl-CoA => Acetyl-[acyl-carrier protein]. Reaction R01624. No gene is listed for this step.
4) Acetyl-[acyl-carrier protein] + Malonyl-[acyl-carrier protein] => Acetoacetyl-[acp]. Acetyl-[acyl-carrier protein] + Malonyl-[acyl-carrier protein] <=> Acetoacetyl-[acp] + CO2 + Acyl-carrier protein (R04355, EC 2.3.1.179). Catalysed by 3-oxoacyl-[acyl-carrier-protein] synthase II: fabF (HW988_09570), HW988_13285.
Alternative to steps 3-4: Acetyl-CoA + Malonyl-[acyl-carrier protein] => Acetoacetyl-[acp]. Acetyl-CoA + Malonyl-[acyl-carrier protein] <=> Acetoacetyl-[acp] + CoA + CO2 (R10707, EC 2.3.1.180). Catalysed by 3-oxoacyl-[acyl-carrier-protein] synthase III: HW988_09550.

## Further reactions
Acetoacetyl-[acp] <=> (3R)-3-Hydroxybutanoyl-[acyl-carrier protein]. (3R)-3-Hydroxybutanoyl-[acyl-carrier protein] + NADP+ <=> Acetoacetyl-[acp] + NADPH + H+ (R04533, EC 1.1.1.100). Catalysed by 3-oxoacyl-[acyl-carrier protein] reductase: fabG (HW988_09560), HW988_12565, fabG (HW988_13240), fabG (HW988_01345).
Butyryl-[acp] + Malonyl-[acyl-carrier protein] => 3-Oxohexanoyl-[acp]. Butyryl-[acp] + Malonyl-[acyl-carrier protein] <=> 3-Oxohexanoyl-[acp] + CO2 + Acyl-carrier protein (R04952, EC 2.3.1.179). Catalysed by 3-oxoacyl-[acyl-carrier-protein] synthase II: fabF, HW988_13285.
3-Oxohexanoyl-[acp] <=> (3R)-3-Hydroxyhexanoyl-[acyl-carrier protein]. (3R)-3-Hydroxyhexanoyl-[acyl-carrier protein] + NADP+ <=> 3-Oxohexanoyl-[acp] + NADPH + H+ (R04953, EC 1.1.1.100). Catalysed by 3-oxoacyl-[acyl-carrier protein] reductase: fabG, HW988_12565.
Hexanoyl-[acp] + Malonyl-[acyl-carrier protein] => 3-Oxooctanoyl-[acp]. Hexanoyl-[acp] + Malonyl-[acyl-carrier protein] <=> 3-Oxooctanoyl-[acp] + CO2 + Acyl-carrier protein (R04957, EC 2.3.1.179). Catalysed by 3-oxoacyl-[acyl-carrier-protein] synthase II: fabF, HW988_13285.
3-Oxooctanoyl-[acp] <=> (3R)-3-Hydroxyoctanoyl-[acyl-carrier protein]. (3R)-3-Hydroxyoctanoyl-[acyl-carrier protein] + NADP+ <=> 3-Oxooctanoyl-[acp] + NADPH + H+ (R04536, EC 1.1.1.100). Catalysed by 3-oxoacyl-[acyl-carrier protein] reductase: fabG, HW988_12565.
Octanoyl-[acp] + Malonyl-[acyl-carrier protein] => 3-Oxodecanoyl-[acp]. Octanoyl-[acp] + Malonyl-[acyl-carrier protein] <=> 3-Oxodecanoyl-[acp] + CO2 + Acyl-carrier protein (R04960, EC 2.3.1.179). Catalysed by 3-oxoacyl-[acyl-carrier-protein] synthase II: fabF, HW988_13285.
3-Oxodecanoyl-[acp] <=> (3R)-3-Hydroxydecanoyl-[acyl-carrier protein]. (3R)-3-Hydroxydecanoyl-[acyl-carrier protein] + NADP+ <=> 3-Oxodecanoyl-[acp] + NADPH (R04534, EC 1.1.1.100). Catalysed by 3-oxoacyl-[acyl-carrier protein] reductase: fabG, HW988_12565.
Decanoyl-[acp] + Malonyl-[acyl-carrier protein] => 3-Oxododecanoyl-[acp]. Decanoyl-[acp] + Malonyl-[acyl-carrier protein] <=> 3-Oxododecanoyl-[acp] + CO2 + Acyl-carrier protein (R04963, EC 2.3.1.179). Catalysed by 3-oxoacyl-[acyl-carrier-protein] synthase II: fabF, HW988_13285.
3-Oxododecanoyl-[acp] <=> (3R)-3-Hydroxydodecanoyl-[acyl-carrier protein]. (3R)-3-Hydroxydodecanoyl-[acyl-carrier protein] + NADP+ <=> 3-Oxododecanoyl-[acp] + NADPH + H+ (R04964, EC 1.1.1.100). Catalysed by 3-oxoacyl-[acyl-carrier protein] reductase: fabG, HW988_12565.
Dodecanoyl-[acyl-carrier protein] + Malonyl-[acyl-carrier protein] => 3-Oxotetradecanoyl-[acp]. Dodecanoyl-[acyl-carrier protein] + Malonyl-[acyl-carrier protein] <=> 3-Oxotetradecanoyl-[acp] + CO2 + Acyl-carrier protein (R04726, EC 2.3.1.179). Catalysed by 3-oxoacyl-[acyl-carrier-protein] synthase II: fabF, HW988_13285.
3-Oxotetradecanoyl-[acp] <=> (3R)-3-Hydroxytetradecanoyl-[acyl-carrier protein]. (3R)-3-Hydroxytetradecanoyl-[acyl-carrier protein] + NADP+ <=> 3-Oxotetradecanoyl-[acp] + NADPH + H+ (R04566, EC 1.1.1.100). Catalysed by 3-oxoacyl-[acyl-carrier protein] reductase: fabG, HW988_12565.
Tetradecanoyl-[acp] + Malonyl-[acyl-carrier protein] => 3-Oxohexadecanoyl-[acp]. Tetradecanoyl-[acp] + Malonyl-[acyl-carrier protein] <=> 3-Oxohexadecanoyl-[acp] + CO2 + Acyl-carrier protein (R04968, EC 2.3.1.179). Catalysed by 3-oxoacyl-[acyl-carrier-protein] synthase II: fabF, HW988_13285.
3-Oxohexadecanoyl-[acp] <=> (3R)-3-Hydroxypalmitoyl-[acyl-carrier protein]. (3R)-3-Hydroxypalmitoyl-[acyl-carrier protein] + NADP+ <=> 3-Oxohexadecanoyl-[acp] + NADPH + H+ (R04543, EC 1.1.1.100). Catalysed by 3-oxoacyl-[acyl-carrier protein] reductase: fabG, HW988_12565.
Hexadecanoic acid => Palmitoyl-CoA. ATP + Hexadecanoic acid + CoA <=> AMP + Palmitoyl-CoA + Diphosphate (R01280, EC 6.2.1.3). Catalysed by long-chain-fatty-acid---CoA ligase: HW988_03410, HW988_10640.
Acyl-[acyl-carrier protein] + Malonyl-[acyl-carrier protein] => 3-Oxoacyl-[acyl-carrier protein]. Acyl-[acyl-carrier protein] + Malonyl-[acyl-carrier protein] <=> 3-Oxoacyl-[acyl-carrier protein] + CO2 + Acyl-carrier protein (R02768, EC 2.3.1.179). Catalysed by 3-oxoacyl-[acyl-carrier-protein] synthase II: fabF, HW988_13285.
3-Oxoacyl-[acyl-carrier protein] <=> (3R)-3-Hydroxyacyl-[acyl-carrier protein]. (3R)-3-Hydroxyacyl-[acyl-carrier protein] + NADP+ <=> 3-Oxoacyl-[acyl-carrier protein] + NADPH + H+ (R02767, EC 1.1.1.100). Catalysed by 3-oxoacyl-[acyl-carrier protein] reductase: fabG, HW988_12565.
Hexadecanoyl-[acp] + Malonyl-[acyl-carrier protein] => 3-Oxostearoyl-[acp]. Hexadecanoyl-[acp] + Malonyl-[acyl-carrier protein] <=> 3-Oxostearoyl-[acp] + Acyl-carrier protein + CO2 (R07762, EC 2.3.1.179). Catalysed by 3-oxoacyl-[acyl-carrier-protein] synthase II: fabF, HW988_13285.
3-Oxostearoyl-[acp] <=> (3R)-3-Hydroxyoctadecanoyl-[acyl-carrier protein]. 3-Oxostearoyl-[acp] + NADPH + H+ <=> (3R)-3-Hydroxyoctadecanoyl-[acyl-carrier protein] + NADP+ (R07763, EC 1.1.1.100). Catalysed by 3-oxoacyl-[acyl-carrier protein] reductase: fabG, HW988_12565.
Long-chain fatty acid => Long-chain acyl-CoA. ATP + Long-chain fatty acid + CoA <=> AMP + Diphosphate + Long-chain acyl-CoA (R00390, EC 6.2.1.3). Catalysed by long-chain-fatty-acid---CoA ligase: HW988_03410, HW988_10640.

## Other genes on the map
acpP (HW988_09565): acyl carrier protein [K02078]
HW988_13260: hypothetical protein [K02078]
HW988_13290: acyl carrier protein [K02078]

The pathway described above: Fatty acid biosynthesis - Bdellovibrio sp. KM01
KEGG pathway bdk00061
Class: Metabolism > Lipid metabolism

## Modules complete in this genome
beta-Oxidation, acyl-CoA synthesis (M00086)
